One subsystem of KBase model GCF_001677275.1, a genome-scale metabolic model of Vibrio breoganii: 11 reactions and 11 genes.
The model file names no subsystems; reactions are grouped by the subsystem or pathway that their identifiers have in BiGG, VMH, KEGG or MetaCyc, so a group may be only a fragment of its pathway.

- 2-Oxoglutarate + L-histidinol-phosphate <-> L-Glutamate + imidazole acetol-phosphate in the cytosol. 5-Amino-2-oxopentanoate:2-oxoglutarate aminotransferase (EC 2.6.1.9), encoded by A6E01_RS13505 and A6E01_RS05280. KEGG R03243.
- ATP + PRPP -> PPi + H+ + Phosphoribosyl-ATP in the cytosol. 1-(5-phospho-D-ribosyl)-ATP:diphosphate phospho-alpha-D-ribosyl-transferase (EC 2.4.2.17), encoded by A6E01_RS05270. KEGG R01071.
- H2O + Phosphoribosyl-ATP -> PPi + 2 H+ + Phosphoribosyl-AMP in the cytosol. Phosphoribosyl-ATP pyrophosphohydrolase (EC 3.6.1.31), encoded by A6E01_RS05305. KEGG R04035.
- H2O + Phosphoribosyl-AMP <-> phosphoribosylformiminoaicar-phosphate in the cytosol. 1-(5-phospho-D-ribosyl)-AMP 1,6-hydrolase (EC 3.5.4.19), encoded by A6E01_RS05305. KEGG R04037.
- H+ + phosphoribosylformiminoaicar-phosphate <-> phosphoribulosylformimino-AICAR-phosphate in the cytosol. N-(5'-Phospho-D-ribosylformimino)-5-amino-1- (5''-phospho-D-ribosyl)-4-imidazolecarboxamide ketol-isomerase (EC 5.3.1.16), encoded by A6E01_RS05295. KEGG R04640.
- L-Glutamine + phosphoribulosylformimino-AICAR-phosphate -> L-Glutamate + 2 H+ + D-erythro-imidazol-glycerol-phosphate + AICAR in the cytosol. Imidazole-glycerol-3-phosphate synthase (EC 2.4.2.-, 4.1.3.-, 4.3.2.10), encoded by A6E01_RS05300 and A6E01_RS05290. KEGG R04558.
- D-erythro-imidazol-glycerol-phosphate -> H2O + imidazole acetol-phosphate in the cytosol. D-erythro-1-(Imidazol-4-yl)glycerol 3-phosphate hydro-lyase (EC 4.2.1.19), encoded by A6E01_RS05285. KEGG R03457.
- H2O + L-histidinol-phosphate -> Phosphate + L-Histidinol in the cytosol. L-Histidinol-phosphate phosphohydrolase (EC 3.1.3.15), encoded by A6E01_RS05285. KEGG R03013.
- NAD + L-Histidinol <-> NADH + H+ + L-Histidinal in the cytosol. L-Histidinol:NAD+ oxidoreductase (EC 1.1.1.23), encoded by A6E01_RS05275. KEGG R03012.
- H2O + NAD + L-Histidinal -> NADH + 2 H+ + L-Histidine in the cytosol. L-Histidinal:NAD+ oxidoreductase (EC 1.1.1.23), encoded by A6E01_RS05275. KEGG R01163.
- H2O + NAD + Imidazole acetaldehyde -> NADH + 2 H+ + 4-Imidazoleacetate in the cytosol. Imidazole acetaldehyde:NAD+ oxidoreductase (EC 1.2.1.3), encoded by A6E01_RS17925 and A6E01_RS15385. KEGG R04065.

Genes: A6E01_RS13505, A6E01_RS05280, A6E01_RS05270, A6E01_RS05285, A6E01_RS05275, A6E01_RS05305, A6E01_RS05295, A6E01_RS05300, A6E01_RS05290, A6E01_RS17925, A6E01_RS15385

Subsystem: Histidine metabolism